# Glyoxylate and dicarboxylate metabolism - Pseudomonas aeruginosa UCBPP-PA14
KEGG pathway pau00630
Organism: Pseudomonas aeruginosa UCBPP-PA14 (Prokaryotes > Bacteria > other Gammaproteobacteria > Pseudomonas)
Projected from a reference pathway through KEGG orthologs, so not all of it need apply to this organism.
Class: Metabolism > Carbohydrate metabolism

[Glyoxylate cycle (module M00012, partly present)]
Step 1: Acetyl-CoA + Oxaloacetate <=> Citrate. Citrate + CoA <=> Acetyl-CoA + H2O + Oxaloacetate (R00351, EC 2.3.3.1). Catalysed by citrate synthase: gltA (PA14_44070).
Step 2: Citrate <=> cis-Aconitate. Citrate <=> cis-Aconitate + H2O (R01325, EC 4.2.1.3). Catalysed by aconitate hydratase: acnA (PA14_44290); aconitate hydratase 2 / 2-methylisocitrate dehydratase: acnB (PA14_41470).
Step 3: cis-Aconitate <=> Isocitrate. Isocitrate <=> cis-Aconitate + H2O (R01900, EC 4.2.1.3). Catalysed by aconitate hydratase: acnA; aconitate hydratase 2 / 2-methylisocitrate dehydratase: acnB.
Step 4: Isocitrate => Glyoxylate. Isocitrate <=> Succinate + Glyoxylate (R00479, EC 4.1.3.1). Catalysed by isocitrate/methylisocitrate lyase: aceA (PA14_30050).
Step 5: Acetyl-CoA + Glyoxylate <=> (S)-Malate. (S)-Malate + CoA <=> Acetyl-CoA + H2O + Glyoxylate (R00472, EC 2.3.3.9). Catalysed by malate synthase: glcB (PA14_06290).
Step 6: (S)-Malate <=> Oxaloacetate. Reaction R00342. No gene is listed for this step.

[Further reactions]
  Acetyl-CoA => Acetoacetyl-CoA. 2 Acetyl-CoA <=> CoA + Acetoacetyl-CoA (R00238, EC 2.3.1.9). Catalysed by acetyl-CoA C-acetyltransferase: atoB (PA14_38630), PA14_42090, PA14_13090, PA14_31530, yfcY (PA14_63250).
  (R)-3-Hydroxybutanoyl-CoA => Crotonoyl-CoA. (R)-3-Hydroxybutanoyl-CoA <=> Crotonoyl-CoA + H2O (R03027, EC 4.2.1.55). Catalysed by 3-hydroxybutyryl-CoA dehydratase: phaJ1 (PA14_21310).
  2-Phosphoglycolate => Glycolate. 2-Phosphoglycolate + H2O <=> Glycolate + Orthophosphate (R01334, EC 3.1.3.18). Catalysed by phosphoglycolate phosphatase: gph (PA14_07930), PA14_25590, PA14_00770.
  Glycolate + Oxygen <=> Glyoxylate + Hydrogen peroxide (R00475, EC 1.1.3.15). Catalysed by glycolate dehydrogenase FAD-linked subunit: glcD (PA14_70690); glycolate dehydrogenase FAD-binding subunit: glcE (PA14_70680); glycolate dehydrogenase iron-sulfur subunit: glcF (PA14_70670).
  Hydrogen peroxide => Oxygen. 2 Hydrogen peroxide <=> Oxygen + 2 H2O (R00009, EC 1.11.1.6). Catalysed by catalase: katE (PA14_36810), katB (PA14_61040), katA (PA14_09150).
  Glycine => L-Serine. 5,10-Methylenetetrahydrofolate + Glycine + H2O <=> Tetrahydrofolate + L-Serine (R00945, EC 2.1.2.1). Catalysed by glycine hydroxymethyltransferase: glyA (PA14_60890), glyA1 (PA14_71460), glyA2 (PA14_33010).
  Hydroxypyruvate => D-Glycerate. D-Glycerate + NAD+ <=> Hydroxypyruvate + NADH + H+ (R01388, EC 1.1.1.29, 1.1.1.81). Catalysed by glycerate dehydrogenase: hprA (PA14_61210); glyoxylate/hydroxypyruvate/2-ketogluconate reductase: PA14_13500.
  Hydroxypyruvate => D-Glycerate. D-Glycerate + NADP+ <=> Hydroxypyruvate + NADPH + H+ (R01392, EC 1.1.1.79, 1.1.1.81). Catalysed by glyoxylate/hydroxypyruvate/2-ketogluconate reductase: PA14_13500.
  Glycine => Ammonia. Glycine + Tetrahydrofolate + NAD+ <=> 5,10-Methylenetetrahydrofolate + Ammonia + CO2 + NADH + H+ (R01221, EC 1.4.1.27). Catalysed by glycine cleavage system P protein (glycine dehydrogenase): gcvP2 (PA14_33000), gcvP1 (PA14_68850); dihydrolipoyl dehydrogenase: lpd3 (PA14_63850), lpdG (PA14_43970), lpdV (PA14_35490); glycine cleavage system T protein (aminomethyltransferase): gcvT2 (PA14_33040), gcvT1 (PA14_68870); glycine cleavage system H protein: gcvH1 (PA14_68860), gcvH2 (PA14_32985), PA14_22510, PA14_63370.
  Glyoxylate => 2-Hydroxy-3-oxopropanoate. 2 Glyoxylate <=> 2-Hydroxy-3-oxopropanoate + CO2 (R00013, EC 4.1.1.47). Catalysed by tartronate-semialdehyde synthase: gcl (PA14_45000).
  Formate <=> CO2. Formate + NAD+ <=> H+ + CO2 + NADH (R00519, EC 1.17.1.9). Catalysed by formate dehydrogenase major subunit: fdnG (PA14_63605); formate dehydrogenase iron-sulfur subunit: fdnH (PA14_63580); formate dehydrogenase subunit gamma: fdnI (PA14_63570).
  Glycolate <=> Glyoxylate. Glycolate + NADP+ <=> Glyoxylate + NADPH + H+ (R00465, EC 1.1.1.79). Catalysed by glyoxylate/hydroxypyruvate/2-ketogluconate reductase: PA14_13500.
  Glycolate => Glyoxylate. Glycolate + Acceptor <=> Glyoxylate + Reduced acceptor (R00476, EC 1.1.99.14). Catalysed by glycolate dehydrogenase FAD-linked subunit: glcD; glycolate dehydrogenase FAD-binding subunit: glcE; glycolate dehydrogenase iron-sulfur subunit: glcF.
  Glycolate <=> Glyoxylate. Glycolate + NAD+ <=> Glyoxylate + NADH + H+ (R00717, EC 1.1.1.29). Catalysed by glycerate dehydrogenase: hprA.
  L-Glutamate => L-Glutamine. ATP + L-Glutamate + Ammonia <=> ADP + Orthophosphate + L-Glutamine (R00253, EC 6.3.1.2). Catalysed by glutamine synthetase: glnA (PA14_67600), PA14_44240, PA14_20670, PA14_03860, spuB (PA14_03880), PA14_38140, PA14_72690, PA14_72850.
  Hydroxypyruvate <=> 2-Hydroxy-3-oxopropanoate (R01394, EC 5.3.1.22). Catalysed by hydroxypyruvate isomerase: hyi (PA14_45010).
  D-Glycerate <=> 2-Hydroxy-3-oxopropanoate. D-Glycerate + NAD+ <=> 2-Hydroxy-3-oxopropanoate + NADH + H+ (R01745, EC 1.1.1.60). Catalysed by 2-hydroxy-3-oxopropionate reductase: glxR (PA14_45020).
  D-Glycerate <=> 2-Hydroxy-3-oxopropanoate. D-Glycerate + NADP+ <=> 2-Hydroxy-3-oxopropanoate + NADPH + H+ (R01747, EC 1.1.1.60). Catalysed by 2-hydroxy-3-oxopropionate reductase: glxR.
  D-Glycerate => 2-Phospho-D-glycerate. D-Glycerate + ATP <=> 2-Phospho-D-glycerate + ADP (R08572, EC 2.7.1.165). Catalysed by glycerate 2-kinase: PA14_50760; glycerate 2-kinase: ttuD (PA14_45030).
  Acetate => Acetyl-CoA. ATP + Acetate + CoA <=> AMP + Diphosphate + Acetyl-CoA (R00235, EC 6.2.1.1). Catalysed by acetyl-CoA synthetase: acsB (PA14_62630), PA14_31500, acsA (PA14_52800).
  4-Hydroxy-2-oxoglutarate <=> Pyruvate + Glyoxylate (R00470, EC 4.1.3.42). Catalysed by 2-dehydro-3-deoxyphosphogluconate aldolase / (4S)-4-hydroxy-2-oxoglutarate aldolase: edaA (PA14_23090), kdgA (PA14_23620).
  N-Formylderivatives => Formate. N-Formyl-L-glutamate + H2O <=> Formate + L-Glutamate (R00525, EC 3.5.1.68). Catalysed by N-formylglutamate deformylase: hutG (PA14_67240).
  N-Formylderivatives => Formate. 10-Formyltetrahydrofolate + H2O <=> Formate + Tetrahydrofolate (R00944, EC 3.5.1.10). Catalysed by formyltetrahydrofolate deformylase: purU1 (PA14_56060), purU2 (PA14_71530).
  N-Formylderivatives => Formate. L-Formylkynurenine + H2O <=> Formate + L-Kynurenine (R01959, EC 3.5.1.9). Catalysed by arylformamidase: kynB (PA14_37590).

[Modules complete in this genome]
  Glycine cleavage system (M00621)
